Xenobiotic tolerance in an organism or community that the file does not name
Subsystem of SRR9275332.asm1 (Gibbons-Lab/2021_microbiome_course_data), a genome-scale metabolic model of an organism or community that the file does not name. It holds 10 reactions and 1 gene.
The model file names no subsystems; reactions are grouped by the subsystem or pathway that their identifiers have in BiGG, VMH, KEGG or MetaCyc, so a group may be only a fragment of its pathway.

- H+ + 2 NADPH + 2 4 6 Trinitrotoluene -> 4 Hydroxylamino 2 6 dinitrotoluene + H2O + 2 NADP+ in the cytosol. TNT nitroreductase 4 Hydroxylamino 2 6 dinitrotoluene, encoded by k141_22_34.
- 4 Hydroxylamino 2 6 dinitrotoluene + 2 4 6 trinitrotoluene Meisenheimer dihydride complex -> N N bis 3 5 dinitrotolyl amine + H2O + Nitrite in the cytosol. 2 4 6 dinitrotoluene meisenheimer dihydrideTNT derived hydroxylamines condensation, spontaneous (no gene).
- N N bis 3 5 dinitrotolyl amine [cytosol] + H+ [periplasm] -> N N bis 3 5 dinitrotolyl amine [extracellular space] + H+ [cytosol]. N N bis 3 5 dinitrotolyl  amine extrusion pump, no gene assigned.
- H+ + 2 NADH + 2 4 6 Trinitrotoluene -> 4 Hydroxylamino 2 6 dinitrotoluene + H2O + 2 NAD+ in the cytosol. TNT nitroreductase 4 Hydroxylamino 2 6 dinitrotoluene, encoded by k141_22_34.
- H+ + 2 NADPH + 2 4 6 Trinitrotoluene -> 2 Hydroxylamino 4 6 dinitrotoluene + H2O + 2 NADP+ in the cytosol. TNT nitroreductase 2 Hydroxylamino 4 6 dinitrotoluene, encoded by k141_22_34.
- 2 Hydroxylamino 4 6 dinitrotoluene + 2 4 6 trinitrotoluene Meisenheimer dihydride complex -> N 2 methyl 3 5 dinitrophenyl 4 methyl 3 5 dinitroaniline + H2O + Nitrite in the cytosol. 2 4 6 dinitrotoluene meisenheimer dihydrideTNT derived hydroxylamines condensation, spontaneous (no gene).
- N 2 methyl 3 5 dinitrophenyl 4 methyl 3 5 dinitroaniline [cytosol] + H+ [periplasm] -> N 2 methyl 3 5 dinitrophenyl 4 methyl 3 5 dinitroaniline [extracellular space] + H+ [cytosol]. N  2 methyl 3 5 dinitrophenyl  4 methyl 3 5 dinitroaniline extrusion pump, no gene assigned.
- H+ + 2 NADH + 2 4 6 Trinitrotoluene -> 2 Hydroxylamino 4 6 dinitrotoluene + H2O + 2 NAD+ in the cytosol. TNT nitroreductase 2 Hydroxylamino 4 6 dinitrotoluene, encoded by k141_22_34.
- H+ + NADPH + 2 2 4 6 Trinitrotoluene -> NADP+ + 2 2 4 6 Trinitrotoluene Meisenheimer monohydride complex in the cytosol. TNT nitroreductase Meisenheimer monohydride complex forming, no gene assigned.
- H+ + NADPH + 2 2 4 6 Trinitrotoluene Meisenheimer monohydride complex -> NADP+ + 2 2 4 6 trinitrotoluene Meisenheimer dihydride complex in the cytosol. TNT nitroreductase Meisenheimer dihydride complex forming, no gene assigned.